Metabolic pathways - Prodigiosinella aquatilis (part 2 of 9)
KEGG pathway prod01100
Organism: Prodigiosinella aquatilis (Prokaryotes > Bacteria > Enterobacteria > Prodigiosinella)
The steps and any description are KEGG's general ones. This genome's genes are matched to them by orthology.

Citrate cycle (TCA cycle, Krebs cycle) (module M00009, complete in this genome)
(8) Succinate <=> Fumarate. Quinone + Succinate <=> Hydroquinone + Fumarate (R02164, EC 1.3.5.1). Catalysed by succinate dehydrogenase flavoprotein subunit: sdhA (PCO85_07335); succinate dehydrogenase iron-sulfur subunit: PCO85_07340; succinate dehydrogenase cytochrome b subunit: sdhC (PCO85_07325); succinate dehydrogenase membrane anchor subunit: sdhD (PCO85_07330); succinate dehydrogenase flavoprotein subunit: frdA (PCO85_20310); succinate dehydrogenase iron-sulfur subunit: PCO85_20315; succinate dehydrogenase subunit C: frdC (PCO85_20320); succinate dehydrogenase subunit D: frdD (PCO85_20325).
(9) Fumarate <=> (S)-Malate. (S)-Malate <=> Fumarate + H2O (R01082, EC 4.2.1.2). Catalysed by fumarate hydratase, class I: fumA (PCO85_04530); fumarate hydratase, class II: fumC (PCO85_10980).
(10) (S)-Malate <=> Oxaloacetate. (S)-Malate + NAD+ <=> Oxaloacetate + NADH + H+ (R00342, EC 1.1.1.37). Catalysed by malate dehydrogenase: mdh (PCO85_03280).

Valine/isoleucine biosynthesis, pyruvate => valine / 2-oxobutanoate => isoleucine (module M00019, complete in this genome)
(1) Pyruvate <=> (S)-2-Acetolactate. (S)-2-Acetolactate + CO2 <=> 2 Pyruvate (R00226, EC 2.2.1.6). Catalysed by acetolactate synthase I/II/III large subunit: alsS (PCO85_03640), ilvI (PCO85_19450), ilvB (PCO85_19520), ilvG (PCO85_21740); acetolactate synthase I/III small subunit: ilvN (PCO85_19445), ilvN (PCO85_19525); acetolactate synthase II small subunit: ilvM (PCO85_21735).
(2) (S)-2-Acetolactate <=> 3-Hydroxy-3-methyl-2-oxobutanoic acid (R05071, EC 1.1.1.86). Catalysed by ketol-acid reductoisomerase: ilvC (PCO85_21705).
(3) 3-Hydroxy-3-methyl-2-oxobutanoic acid => (R)-2,3-Dihydroxy-3-methylbutanoate. (R)-2,3-Dihydroxy-3-methylbutanoate + NADP+ <=> 3-Hydroxy-3-methyl-2-oxobutanoic acid + NADPH + H+ (R04440, EC 1.1.1.86). Catalysed by ketol-acid reductoisomerase: ilvC.
Alternative to steps 2-3: (S)-2-Acetolactate => (R)-2,3-Dihydroxy-3-methylbutanoate. (R)-2,3-Dihydroxy-3-methylbutanoate + NADP+ <=> (S)-2-Acetolactate + NADPH + H+ (R04439, EC 1.1.1.86). Catalysed by ketol-acid reductoisomerase: ilvC.
(4) (R)-2,3-Dihydroxy-3-methylbutanoate <=> 3-Methyl-2-oxobutanoic acid. (R)-2,3-Dihydroxy-3-methylbutanoate <=> 3-Methyl-2-oxobutanoic acid + H2O (R04441, EC 4.2.1.9). Catalysed by dihydroxy-acid dehydratase: ilvD (PCO85_21725).
(5) 3-Methyl-2-oxobutanoic acid <=> L-Valine. L-Valine + 2-Oxoglutarate <=> 3-Methyl-2-oxobutanoic acid + L-Glutamate (R01214, EC 2.6.1.42). Catalysed by branched-chain amino acid aminotransferase: PCO85_19085, PCO85_21730.
(6) New starting compound: 2-Oxobutanoate <=> (S)-2-Aceto-2-hydroxybutanoate. Pyruvate + 2-Oxobutanoate <=> (S)-2-Aceto-2-hydroxybutanoate + CO2 (R08648, EC 2.2.1.6). Catalysed by acetolactate synthase I/II/III large subunit: alsS, ilvI, ilvB, ilvG; acetolactate synthase I/III small subunit: ilvN; acetolactate synthase II small subunit: ilvM.
(7) (S)-2-Aceto-2-hydroxybutanoate <=> (R)-3-Hydroxy-3-methyl-2-oxopentanoate (R05069, EC 1.1.1.86). Catalysed by ketol-acid reductoisomerase: ilvC.
(8) (R)-3-Hydroxy-3-methyl-2-oxopentanoate => (R)-2,3-Dihydroxy-3-methylpentanoate. (R)-2,3-Dihydroxy-3-methylpentanoate + NADP+ <=> (R)-3-Hydroxy-3-methyl-2-oxopentanoate + NADPH + H+ (R05068, EC 1.1.1.86). Catalysed by ketol-acid reductoisomerase: ilvC.
(9) (R)-2,3-Dihydroxy-3-methylpentanoate <=> (S)-3-Methyl-2-oxopentanoic acid. (R)-2,3-Dihydroxy-3-methylpentanoate <=> (S)-3-Methyl-2-oxopentanoic acid + H2O (R05070, EC 4.2.1.9). Catalysed by dihydroxy-acid dehydratase: ilvD.
(10) (S)-3-Methyl-2-oxopentanoic acid <=> L-Isoleucine. L-Isoleucine + 2-Oxoglutarate <=> (S)-3-Methyl-2-oxopentanoic acid + L-Glutamate (R02199, EC 2.6.1.42). Catalysed by branched-chain amino acid aminotransferase: PCO85_19085, PCO85_21730.

Histidine biosynthesis, PRPP => histidine (module M00026, complete in this genome)
(1) 5-Phospho-alpha-D-ribose 1-diphosphate <=> 1-(5-Phospho-D-ribosyl)-ATP. 1-(5-Phospho-D-ribosyl)-ATP + Diphosphate <=> ATP + 5-Phospho-alpha-D-ribose 1-diphosphate (R01071, EC 2.4.2.17). Catalysed by ATP phosphoribosyltransferase: hisG (PCO85_09310).
(2) 1-(5-Phospho-D-ribosyl)-ATP <=> Phosphoribosyl-AMP. 1-(5-Phospho-D-ribosyl)-ATP + H2O <=> Phosphoribosyl-AMP + Diphosphate (R04035, EC 3.6.1.31). Catalysed by phosphoribosyl-AMP cyclohydrolase / phosphoribosyl-ATP pyrophosphohydrolase: hisIE (PCO85_09275).
(3) Phosphoribosyl-AMP <=> 5-(5-Phospho-D-ribosylaminoformimino)-1-(5-phosphoribosyl)-imidazole-4-carboxamide. Phosphoribosyl-AMP + H2O <=> 5-(5-Phospho-D-ribosylaminoformimino)-1-(5-phosphoribosyl)-imidazole-4-carboxamide (R04037, EC 3.5.4.19). Catalysed by phosphoribosyl-AMP cyclohydrolase / phosphoribosyl-ATP pyrophosphohydrolase: hisIE.
(4) 5-(5-Phospho-D-ribosylaminoformimino)-1-(5-phosphoribosyl)-imidazole-4-carboxamide <=> N-(5'-Phospho-D-1'-ribulosylformimino)-5-amino-1-(5''-phospho-D-ribosyl)-4-imidazolecarboxamide (R04640, EC 5.3.1.16). Catalysed by phosphoribosylformimino-5-aminoimidazole carboxamide ribotide isomerase: hisA (PCO85_09285).
(5) N-(5'-Phospho-D-1'-ribulosylformimino)-5-amino-1-(5''-phospho-D-ribosyl)-4-imidazolecarboxamide <=> D-erythro-1-(Imidazol-4-yl)glycerol 3-phosphate. N-(5'-Phospho-D-1'-ribulosylformimino)-5-amino-1-(5''-phospho-D-ribosyl)-4-imidazolecarboxamide + L-Glutamine <=> D-erythro-1-(Imidazol-4-yl)glycerol 3-phosphate + 1-(5'-Phosphoribosyl)-5-amino-4-imidazolecarboxamide + L-Glutamate (R04558, EC 4.3.2.10). Catalysed by imidazole glycerol-phosphate synthase subunit HisF: hisF (PCO85_09280); imidazole glycerol-phosphate synthase subunit HisH: hisH (PCO85_09290).
(6) D-erythro-1-(Imidazol-4-yl)glycerol 3-phosphate <=> 3-(Imidazol-4-yl)-2-oxopropyl phosphate. D-erythro-1-(Imidazol-4-yl)glycerol 3-phosphate <=> 3-(Imidazol-4-yl)-2-oxopropyl phosphate + H2O (R03457, EC 4.2.1.19). Catalysed by imidazoleglycerol-phosphate dehydratase / histidinol-phosphatase: hisB (PCO85_09295).
(7) 3-(Imidazol-4-yl)-2-oxopropyl phosphate <=> L-Histidinol phosphate. L-Histidinol phosphate + 2-Oxoglutarate <=> 3-(Imidazol-4-yl)-2-oxopropyl phosphate + L-Glutamate (R03243, EC 2.6.1.9). Catalysed by histidinol-phosphate aminotransferase: hisC (PCO85_09300), hisC (PCO85_17625).
(8) L-Histidinol phosphate <=> L-Histidinol. L-Histidinol phosphate + H2O <=> L-Histidinol + Orthophosphate (R03013, EC 3.1.3.15). Catalysed by imidazoleglycerol-phosphate dehydratase / histidinol-phosphatase: hisB.
(9) L-Histidinol <=> L-Histidinal. L-Histidinol + NAD+ <=> L-Histidinal + NADH + H+ (R03012, EC 1.1.1.23). Catalysed by histidinol dehydrogenase: hisD (PCO85_09305), hisD (PCO85_17655).
(10) L-Histidinal <=> L-Histidine. L-Histidinal + H2O + NAD+ <=> L-Histidine + NADH + H+ (R01163, EC 1.1.1.23). Catalysed by histidinol dehydrogenase: hisD.

KDO2-lipid A biosynthesis, Raetz pathway, LpxL-LpxM type (module M00060, complete in this genome)
(1) UDP-N-acetyl-alpha-D-glucosamine <=> UDP-3-O-(3-hydroxytetradecanoyl)-N-acetylglucosamine. (3R)-3-Hydroxytetradecanoyl-[acyl-carrier protein] + UDP-N-acetyl-alpha-D-glucosamine <=> Acyl-carrier protein + UDP-3-O-(3-hydroxytetradecanoyl)-N-acetylglucosamine (R04567, EC 2.3.1.129). Catalysed by UDP-N-acetylglucosamine acyltransferase: lpxA (PCO85_06060).
(2) UDP-3-O-(3-hydroxytetradecanoyl)-N-acetylglucosamine <=> UDP-3-O-(3-hydroxytetradecanoyl)-D-glucosamine. UDP-3-O-(3-hydroxytetradecanoyl)-N-acetylglucosamine + H2O <=> UDP-3-O-(3-hydroxytetradecanoyl)-D-glucosamine + Acetate (R04587, EC 3.5.1.108). Catalysed by UDP-3-O-[3-hydroxymyristoyl] N-acetylglucosamine deacetylase: lpxC (PCO85_19355).
(3) UDP-3-O-(3-hydroxytetradecanoyl)-D-glucosamine <=> UDP-2,3-bis(3-hydroxytetradecanoyl)glucosamine. UDP-3-O-(3-hydroxytetradecanoyl)-D-glucosamine + (3R)-3-Hydroxytetradecanoyl-[acyl-carrier protein] <=> UDP-2,3-bis(3-hydroxytetradecanoyl)glucosamine + Acyl-carrier protein (R04550, EC 2.3.1.191). Catalysed by UDP-3-O-[3-hydroxymyristoyl] glucosamine N-acyltransferase: lpxD (PCO85_06050).
(4) UDP-2,3-bis(3-hydroxytetradecanoyl)glucosamine <=> Lipid X. UDP-2,3-bis(3-hydroxytetradecanoyl)glucosamine + H2O <=> UMP + Lipid X (R04549, EC 3.6.1.54). Catalysed by UDP-2,3-diacylglucosamine hydrolase: lpxH (PCO85_15810).
(5) UDP-2,3-bis(3-hydroxytetradecanoyl)glucosamine + Lipid X <=> Lipid A disaccharide. UDP-2,3-bis(3-hydroxytetradecanoyl)glucosamine + Lipid X <=> UDP + Lipid A disaccharide (R04606, EC 2.4.1.182). Catalysed by lipid-A-disaccharide synthase: lpxB (PCO85_06065).
(6) Lipid A disaccharide <=> 2,3,2'3'-Tetrakis(3-hydroxytetradecanoyl)-D-glucosaminyl-1,6-beta-D-glucosamine 1,4'-bisphosphate. ATP + Lipid A disaccharide <=> ADP + 2,3,2'3'-Tetrakis(3-hydroxytetradecanoyl)-D-glucosaminyl-1,6-beta-D-glucosamine 1,4'-bisphosphate (R04657, EC 2.7.1.130). Catalysed by tetraacyldisaccharide 4'-kinase: lpxK (PCO85_09430).
(7) 2,3,2'3'-Tetrakis(3-hydroxytetradecanoyl)-D-glucosaminyl-1,6-beta-D-glucosamine 1,4'-bisphosphate <=> 3-Deoxy-D-manno-octulosonyl-lipid IV(A). 2,3,2'3'-Tetrakis(3-hydroxytetradecanoyl)-D-glucosaminyl-1,6-beta-D-glucosamine 1,4'-bisphosphate + CMP-3-deoxy-D-manno-octulosonate <=> 3-Deoxy-D-manno-octulosonyl-lipid IV(A) + CMP (R04658, EC 2.4.99.12). Catalysed by 3-deoxy-D-manno-octulosonic-acid transferase: waaA (PCO85_00465).
(8) 3-Deoxy-D-manno-octulosonyl-lipid IV(A) <=> KDO2-lipid IVA. 3-Deoxy-D-manno-octulosonyl-lipid IV(A) + CMP-3-deoxy-D-manno-octulosonate <=> KDO2-lipid IVA + CMP (R05074, EC 2.4.99.13). Catalysed by 3-deoxy-D-manno-octulosonic-acid transferase: waaA.
(9) KDO2-lipid IVA <=> Lauroyl-KDO2-lipid IV(A). Dodecanoyl-[acyl-carrier protein] + KDO2-lipid IVA <=> Lauroyl-KDO2-lipid IV(A) + Acyl-carrier protein (R05146, EC 2.3.1.241). Catalysed by Kdo2-lipid IVA lauroyltransferase/acyltransferase: PCO85_12770.
(10) Lauroyl-KDO2-lipid IV(A) <=> KDO2-lipid A. Tetradecanoyl-[acp] + Lauroyl-KDO2-lipid IV(A) <=> KDO2-lipid A + Acyl-carrier protein (R05075, EC 2.3.1.243). Catalysed by lauroyl-Kdo2-lipid IVA myristoyltransferase: lpxM (PCO85_09785).

Glycolysis (Embden-Meyerhof pathway), glucose => pyruvate (module M00001, complete in this genome)
(1) alpha-D-Glucose <=> alpha-D-Glucose 6-phosphate. ATP + alpha-D-Glucose <=> ADP + alpha-D-Glucose 6-phosphate (R01786, EC 2.7.1.2). Catalysed by glucokinase: glk (PCO85_00660).
(2) alpha-D-Glucose 6-phosphate <=> D-Fructose 6-phosphate. Reaction R13199 (pgi), as in step 9 of module M00004.
(3) D-Fructose 6-phosphate <=> D-Fructose 1,6-bisphosphate. ATP + D-Fructose 6-phosphate <=> ADP + D-Fructose 1,6-bisphosphate (R00756, EC 2.7.1.11). Catalysed by 6-phosphofructokinase 1: pfkA (PCO85_21975); 6-phosphofructokinase 2: pfkB (PCO85_07740).
(4) D-Fructose 1,6-bisphosphate <=> Glycerone phosphate + D-Glyceraldehyde 3-phosphate (R01068, EC 4.1.2.13). Catalysed by fructose-bisphosphate aldolase, class II: PCO85_02165, PCO85_02170, fbaA (PCO85_19855).
(5) Glycerone phosphate <=> D-Glyceraldehyde 3-phosphate. D-Glyceraldehyde 3-phosphate <=> Glycerone phosphate (R01015, EC 5.3.1.1). Catalysed by triosephosphate isomerase (TIM): tpiA (PCO85_21960).
(6) D-Glyceraldehyde 3-phosphate <=> 3-Phospho-D-glyceroyl phosphate. D-Glyceraldehyde 3-phosphate + Orthophosphate + NAD+ <=> 3-Phospho-D-glyceroyl phosphate + NADH + H+ (R01061, EC 1.2.1.12). Catalysed by glyceraldehyde 3-phosphate dehydrogenase (phosphorylating): gapA (PCO85_10570), gap (PCO85_11095).
(7) 3-Phospho-D-glyceroyl phosphate <=> 3-Phospho-D-glycerate. ATP + 3-Phospho-D-glycerate <=> ADP + 3-Phospho-D-glyceroyl phosphate (R01512, EC 2.7.2.3). Catalysed by phosphoglycerate kinase: pgk (PCO85_19860).
(8) 3-Phospho-D-glycerate <=> 2-Phospho-D-glycerate. 2-Phospho-D-glycerate <=> 3-Phospho-D-glycerate (R01518, EC 5.4.2.11). Catalysed by 2,3-bisphosphoglycerate-dependent phosphoglycerate mutase: gpmA (PCO85_07465); 2,3-bisphosphoglycerate-dependent phosphoglycerate mutase: gpmB (PCO85_19765).
(9) 2-Phospho-D-glycerate <=> Phosphoenolpyruvate. 2-Phospho-D-glycerate <=> Phosphoenolpyruvate + H2O (R00658, EC 4.2.1.11). Catalysed by enolase 1/2/3: eno (PCO85_14570), eno (PCO85_18220).
(10) Phosphoenolpyruvate <=> Pyruvate. ATP + Pyruvate <=> ADP + Phosphoenolpyruvate (R00200, EC 2.7.1.40). Catalysed by pyruvate kinase: pyk (PCO85_09790), pykF (PCO85_12345).

Lysine biosynthesis, succinyl-DAP pathway, aspartate => lysine (module M00016, complete in this genome)
(1) L-Aspartate <=> 4-Phospho-L-aspartate. ATP + L-Aspartate <=> ADP + 4-Phospho-L-aspartate (R00480, EC 2.7.2.4). Catalysed by aspartate kinase: lysC (PCO85_19920); bifunctional aspartokinase / homoserine dehydrogenase 1: thrA (PCO85_19740); bifunctional aspartokinase / homoserine dehydrogenase 2: PCO85_21870.
(2) 4-Phospho-L-aspartate <=> L-Aspartate 4-semialdehyde. L-Aspartate 4-semialdehyde + Orthophosphate + NADP+ <=> 4-Phospho-L-aspartate + NADPH + H+ (R02291, EC 1.2.1.11). Catalysed by aspartate-semialdehyde dehydrogenase: asd (PCO85_21320).
(3) L-Aspartate 4-semialdehyde <=> (2S,4S)-4-Hydroxy-2,3,4,5-tetrahydrodipicolinate. L-Aspartate 4-semialdehyde + Pyruvate <=> (2S,4S)-4-Hydroxy-2,3,4,5-tetrahydrodipicolinate + H2O (R10147, EC 4.3.3.7). Catalysed by 4-hydroxy-tetrahydrodipicolinate synthase: PCO85_01725, dapA (PCO85_06915), PCO85_07810, PCO85_19220, PCO85_22430.
(4) (2S,4S)-4-Hydroxy-2,3,4,5-tetrahydrodipicolinate <=> 2,3,4,5-Tetrahydrodipicolinate. 2,3,4,5-Tetrahydrodipicolinate + NAD+ + H2O <=> (2S,4S)-4-Hydroxy-2,3,4,5-tetrahydrodipicolinate + NADH + H+ (R04198, EC 1.17.1.8). Catalysed by 4-hydroxy-tetrahydrodipicolinate reductase: dapB (PCO85_19645). Alternatively: 2,3,4,5-Tetrahydrodipicolinate + NADP+ + H2O <=> (2S,4S)-4-Hydroxy-2,3,4,5-tetrahydrodipicolinate + NADPH + H+ (R04199, EC 1.17.1.8). Catalysed by 4-hydroxy-tetrahydrodipicolinate reductase: dapB.
(5) 2,3,4,5-Tetrahydrodipicolinate <=> N-Succinyl-2-L-amino-6-oxoheptanedioate. Succinyl-CoA + 2,3,4,5-Tetrahydrodipicolinate + H2O <=> CoA + N-Succinyl-2-L-amino-6-oxoheptanedioate (R04365, EC 2.3.1.117). Catalysed by 2,3,4,5-tetrahydropyridine-2,6-dicarboxylate N-succinyltransferase: dapD (PCO85_05985).
(6) N-Succinyl-2-L-amino-6-oxoheptanedioate <=> N-Succinyl-LL-2,6-diaminoheptanedioate. N-Succinyl-LL-2,6-diaminoheptanedioate + 2-Oxoglutarate <=> N-Succinyl-2-L-amino-6-oxoheptanedioate + L-Glutamate (R04475, EC 2.6.1.17). Catalysed by acetylornithine/N-succinyldiaminopimelate aminotransferase: PCO85_21055.
(7) N-Succinyl-LL-2,6-diaminoheptanedioate <=> LL-2,6-Diaminoheptanedioate. N-Succinyl-LL-2,6-diaminoheptanedioate + H2O <=> Succinate + LL-2,6-Diaminoheptanedioate (R02734, EC 3.5.1.18). Catalysed by succinyl-diaminopimelate desuccinylase: dapE (PCO85_06990).
(8) LL-2,6-Diaminoheptanedioate <=> meso-2,6-Diaminoheptanedioate (R02735, EC 5.1.1.7). Catalysed by diaminopimelate epimerase: dapF (PCO85_21435).
(9) meso-2,6-Diaminoheptanedioate <=> L-Lysine. meso-2,6-Diaminoheptanedioate <=> L-Lysine + CO2 (R00451, EC 4.1.1.20). Catalysed by diaminopimelate decarboxylase: PCO85_08705, PCO85_18615, lysA (PCO85_18740).

Methionine biosynthesis, aspartate => homoserine => methionine (module M00017, complete in this genome)
(1) L-Aspartate <=> 4-Phospho-L-aspartate. Reaction R00480 (lysC, thrA, PCO85_21870), as in step 1 of module M00016.
(2) 4-Phospho-L-aspartate <=> L-Aspartate 4-semialdehyde. Reaction R02291 (asd), as in step 2 of module M00016.
(3) L-Aspartate 4-semialdehyde <=> L-Homoserine. L-Homoserine + NAD+ <=> L-Aspartate 4-semialdehyde + NADH + H+ (R01773, EC 1.1.1.3). Catalysed by bifunctional aspartokinase / homoserine dehydrogenase 1: thrA; bifunctional aspartokinase / homoserine dehydrogenase 2: PCO85_21870. Alternatively: L-Homoserine + NADP+ <=> L-Aspartate 4-semialdehyde + NADPH + H+ (R01775, EC 1.1.1.3). Catalysed by bifunctional aspartokinase / homoserine dehydrogenase 1: thrA; bifunctional aspartokinase / homoserine dehydrogenase 2: PCO85_21870.
(4) L-Homoserine <=> O-Succinyl-L-homoserine. Succinyl-CoA + L-Homoserine <=> CoA + O-Succinyl-L-homoserine (R01777, EC 2.3.1.46). Catalysed by homoserine O-succinyltransferase/O-acetyltransferase: metA (PCO85_20615).
(5) O-Succinyl-L-homoserine <=> L-Cystathionine. O-Succinyl-L-homoserine + L-Cysteine <=> L-Cystathionine + Succinate (R03260, EC 2.5.1.48). Catalysed by cystathionine gamma-synthase: metB (PCO85_21875).
(6) From the product of step 3: L-Homoserine <=> O-Phospho-L-homoserine. ATP + L-Homoserine <=> ADP + O-Phospho-L-homoserine (R01771, EC 2.7.1.39). Catalysed by homoserine kinase: thrB (PCO85_19735).
(7) O-Phospho-L-homoserine <=> L-Cystathionine. Reaction R13363. No gene is listed for this step.
(8) L-Cystathionine <=> L-Homocysteine. L-Cystathionine + H2O <=> L-Homocysteine + Ammonia + Pyruvate (R01286, EC 4.4.1.13). Catalysed by cysteine-S-conjugate beta-lyase: metC (PCO85_20560).
(9) L-Homocysteine <=> L-Methionine. 5-Methyltetrahydrofolate + L-Homocysteine <=> Tetrahydrofolate + L-Methionine (R00946, EC 2.1.1.13). Catalysed by 5-methyltetrahydrofolate--homocysteine methyltransferase: metH (PCO85_20590). Alternatively: 5-Methyltetrahydropteroyltri-L-glutamate + L-Homocysteine <=> Tetrahydropteroyltri-L-glutamate + L-Methionine (R04405, EC 2.1.1.14). Catalysed by 5-methyltetrahydropteroyltriglutamate--homocysteine methyltransferase: metE (PCO85_00365), PCO85_06235.

Pimeloyl-ACP biosynthesis, BioC-BioH pathway, malonyl-ACP => pimeloyl-ACP (module M00572, complete in this genome)
(1) Malonyl-[acyl-carrier protein] <=> Malonyl-[acp] methyl ester. S-Adenosyl-L-methionine + Malonyl-[acyl-carrier protein] <=> S-Adenosyl-L-homocysteine + Malonyl-[acp] methyl ester (R09543, EC 2.1.1.197). Catalysed by malonyl-CoA O-methyltransferase: bioC (PCO85_13230).
(2) Malonyl-[acp] methyl ester <=> 3-Ketoglutaryl-[acp] methyl ester. Malonyl-[acp] methyl ester + Malonyl-[acyl-carrier protein] <=> 3-Ketoglutaryl-[acp] methyl ester + CO2 + Acyl-carrier protein (R10115, EC 2.3.1.179, 2.3.1.41). Catalysed by 3-oxoacyl-[acyl-carrier-protein] synthase I: fabB; 3-oxoacyl-[acyl-carrier-protein] synthase II: fabF.
(3) 3-Ketoglutaryl-[acp] methyl ester <=> 3-Hydroxyglutaryl-[acp] methyl ester. 3-Ketoglutaryl-[acp] methyl ester + NADPH + H+ <=> 3-Hydroxyglutaryl-[acp] methyl ester + NADP+ (R10116, EC 1.1.1.100). Catalysed by 3-oxoacyl-[acyl-carrier protein] reductase: PCO85_07890, fabG.
(4) 3-Hydroxyglutaryl-[acp] methyl ester <=> Enoylglutaryl-[acp] methyl ester. 3-Hydroxyglutaryl-[acp] methyl ester <=> Enoylglutaryl-[acp] methyl ester + H2O (R10117, EC 4.2.1.59). Catalysed by 3-hydroxyacyl-[acyl-carrier-protein] dehydratase: fabZ.
(5) Enoylglutaryl-[acp] methyl ester <=> Glutaryl-[acp] methyl ester. Enoylglutaryl-[acp] methyl ester + NADPH + H+ <=> Glutaryl-[acp] methyl ester + NADP+ (R10118, EC 1.3.1.10). Catalysed by enoyl-[acyl-carrier protein] reductase I: fabI.
(6) Glutaryl-[acp] methyl ester <=> 3-Ketopimeloyl-[acp] methyl ester. Glutaryl-[acp] methyl ester + Malonyl-[acyl-carrier protein] <=> 3-Ketopimeloyl-[acp] methyl ester + CO2 + Acyl-carrier protein (R10119, EC 2.3.1.179, 2.3.1.41). Catalysed by 3-oxoacyl-[acyl-carrier-protein] synthase I: fabB; 3-oxoacyl-[acyl-carrier-protein] synthase II: fabF.
(7) 3-Ketopimeloyl-[acp] methyl ester <=> 3-Hydroxypimeloyl-[acp] methyl ester. 3-Ketopimeloyl-[acp] methyl ester + NADPH + H+ <=> 3-Hydroxypimeloyl-[acp] methyl ester + NADP+ (R10120, EC 1.1.1.100). Catalysed by 3-oxoacyl-[acyl-carrier protein] reductase: PCO85_07890, fabG.
(8) 3-Hydroxypimeloyl-[acp] methyl ester <=> Enoylpimeloyl-[acp] methyl ester. 3-Hydroxypimeloyl-[acp] methyl ester <=> Enoylpimeloyl-[acp] methyl ester + H2O (R10121, EC 4.2.1.59). Catalysed by 3-hydroxyacyl-[acyl-carrier-protein] dehydratase: fabZ.
(9) Enoylpimeloyl-[acp] methyl ester <=> Pimeloyl-[acyl-carrier protein] methyl ester. Enoylpimeloyl-[acp] methyl ester + NADPH + H+ <=> Pimeloyl-[acyl-carrier protein] methyl ester + NADP+ (R10122, EC 1.3.1.10). Catalysed by enoyl-[acyl-carrier protein] reductase I: fabI.
(10) Pimeloyl-[acyl-carrier protein] methyl ester <=> Pimeloyl-[acyl-carrier protein]. Pimeloyl-[acyl-carrier protein] methyl ester + H2O <=> Pimeloyl-[acyl-carrier protein] + Methanol (R09725, EC 3.1.1.85). Catalysed by pimeloyl-[acyl-carrier protein] methyl ester esterase: bioH (PCO85_01765).

Riboflavin biosynthesis, plants and bacteria, GTP => riboflavin/FMN/FAD (module M00125, complete in this genome)
(1) GTP <=> 2,5-Diamino-6-(5-phospho-D-ribosylamino)pyrimidin-4(3H)-one. GTP + 4 H2O <=> Formate + 2,5-Diamino-6-(5-phospho-D-ribosylamino)pyrimidin-4(3H)-one + 2 Orthophosphate (R00425, EC 3.5.4.25). Catalysed by GTP cyclohydrolase II: ribA (PCO85_12205).
(2) 2,5-Diamino-6-(5-phospho-D-ribosylamino)pyrimidin-4(3H)-one <=> 5-Amino-6-(5'-phosphoribosylamino)uracil. 2,5-Diamino-6-(5-phospho-D-ribosylamino)pyrimidin-4(3H)-one + H2O <=> 5-Amino-6-(5'-phosphoribosylamino)uracil + Ammonia (R03459, EC 3.5.4.26). Catalysed by diaminohydroxyphosphoribosylaminopyrimidine deaminase / 5-amino-6-(5-phosphoribosylamino)uracil reductase: ribD (PCO85_06395).
(3) 5-Amino-6-(5'-phosphoribosylamino)uracil <=> 5-Amino-6-(5'-phospho-D-ribitylamino)uracil. 5-Amino-6-(5'-phospho-D-ribitylamino)uracil + NADP+ <=> 5-Amino-6-(5'-phosphoribosylamino)uracil + NADPH + H+ (R03458, EC 1.1.1.193). Catalysed by diaminohydroxyphosphoribosylaminopyrimidine deaminase / 5-amino-6-(5-phosphoribosylamino)uracil reductase: ribD.
(4) 5-Amino-6-(5'-phospho-D-ribitylamino)uracil <=> 5-Amino-6-(1-D-ribitylamino)uracil. 5-Amino-6-(5'-phospho-D-ribitylamino)uracil + H2O <=> 5-Amino-6-(1-D-ribitylamino)uracil + Orthophosphate (R07280, EC 3.1.3.104). Catalysed by FMN hydrolase / 5-amino-6-(5-phospho-D-ribitylamino)uracil phosphatase: yigB (PCO85_21420).
(5) New starting compound: D-Ribulose 5-phosphate <=> L-3,4-Dihydroxybutan-2-one 4-phosphate. D-Ribulose 5-phosphate <=> L-3,4-Dihydroxybutan-2-one 4-phosphate + Formate (R07281, EC 4.1.99.12). Catalysed by 3,4-dihydroxy 2-butanone 4-phosphate synthase: ribB (PCO85_04520).
(6) 5-Amino-6-(1-D-ribitylamino)uracil + L-3,4-Dihydroxybutan-2-one 4-phosphate <=> 6,7-Dimethyl-8-(D-ribityl)lumazine. 5-Amino-6-(1-D-ribitylamino)uracil + L-3,4-Dihydroxybutan-2-one 4-phosphate <=> 6,7-Dimethyl-8-(D-ribityl)lumazine + 2 H2O + Orthophosphate (R04457, EC 2.5.1.78). Catalysed by 6,7-dimethyl-8-ribityllumazine synthase: ribE (PCO85_06400).
(7) 6,7-Dimethyl-8-(D-ribityl)lumazine <=> Riboflavin. 2 6,7-Dimethyl-8-(D-ribityl)lumazine <=> Riboflavin + 5-Amino-6-(1-D-ribitylamino)uracil (R00066, EC 2.5.1.9). Catalysed by riboflavin synthase: PCO85_12295.
(8) Riboflavin <=> FMN. ATP + Riboflavin <=> ADP + FMN (R00549, EC 2.7.1.26). Catalysed by riboflavin kinase / FMN adenylyltransferase: ribF (PCO85_19675).
(9) FMN <=> FAD. ATP + FMN <=> Diphosphate + FAD (R00161, EC 2.7.7.2). Catalysed by riboflavin kinase / FMN adenylyltransferase: ribF.

Menaquinone biosynthesis, chorismate (+ polyprenyl-PP) => menaquinol (module M00116, complete in this genome)
(1) Chorismate <=> Isochorismate (R01717, EC 5.4.4.2). Catalysed by isochorismate synthase: PCO85_14715; menaquinone-specific isochorismate synthase: menF (PCO85_06760).
(2) Isochorismate <=> 2-Succinyl-5-enolpyruvyl-6-hydroxy-3-cyclohexene-1-carboxylate. Isochorismate + 2-Oxoglutarate <=> 2-Succinyl-5-enolpyruvyl-6-hydroxy-3-cyclohexene-1-carboxylate + CO2 (R08165, EC 2.2.1.9). Catalysed by 2-succinyl-5-enolpyruvyl-6-hydroxy-3-cyclohexene-1-carboxylate synthase: menD (PCO85_06765).
(3) 2-Succinyl-5-enolpyruvyl-6-hydroxy-3-cyclohexene-1-carboxylate <=> (1R,6R)-6-Hydroxy-2-succinylcyclohexa-2,4-diene-1-carboxylate. 2-Succinyl-5-enolpyruvyl-6-hydroxy-3-cyclohexene-1-carboxylate <=> (1R,6R)-6-Hydroxy-2-succinylcyclohexa-2,4-diene-1-carboxylate + Pyruvate (R08166, EC 4.2.99.20). Catalysed by 2-succinyl-6-hydroxy-2,4-cyclohexadiene-1-carboxylate synthase: menH (PCO85_06770).
(4) (1R,6R)-6-Hydroxy-2-succinylcyclohexa-2,4-diene-1-carboxylate <=> 2-Succinylbenzoate. 2-Succinylbenzoate + H2O <=> (1R,6R)-6-Hydroxy-2-succinylcyclohexa-2,4-diene-1-carboxylate (R04031, EC 4.2.1.113). Catalysed by o-succinylbenzoate synthase: menC (PCO85_06780).
(5) 2-Succinylbenzoate <=> 2-Succinylbenzoyl-CoA. ATP + 2-Succinylbenzoate + CoA <=> AMP + Diphosphate + 2-Succinylbenzoyl-CoA (R04030, EC 6.2.1.26). Catalysed by o-succinylbenzoate---CoA ligase: menE (PCO85_06785).
(6) 2-Succinylbenzoyl-CoA <=> 1,4-Dihydroxy-2-naphthoyl-CoA. 2-Succinylbenzoyl-CoA <=> 1,4-Dihydroxy-2-naphthoyl-CoA + H2O (R07263, EC 4.1.3.36). Catalysed by naphthoate synthase: menB (PCO85_06775).
(7) 1,4-Dihydroxy-2-naphthoyl-CoA <=> 1,4-Dihydroxy-2-naphthoate. 1,4-Dihydroxy-2-naphthoyl-CoA + H2O <=> 1,4-Dihydroxy-2-naphthoate + CoA (R07262, EC 3.1.2.28). Catalysed by 1,4-dihydroxy-2-naphthoyl-CoA hydrolase: PCO85_12395.
(8) 1,4-Dihydroxy-2-naphthoate + all-trans-Polyprenyl diphosphate <=> Demethylmenaquinol. all-trans-Polyprenyl diphosphate + 1,4-Dihydroxy-2-naphthoate <=> Demethylmenaquinol + Diphosphate + CO2 (R10757, EC 2.5.1.74). Catalysed by 1,4-dihydroxy-2-naphthoate polyprenyltransferase: PCO85_21915.
(9) Demethylmenaquinol <=> Menaquinol. Demethylmenaquinol + S-Adenosyl-L-methionine <=> Menaquinol + S-Adenosyl-L-homocysteine (R09736, EC 2.1.1.163). Catalysed by demethylmenaquinone methyltransferase / 2-methoxy-6-polyprenyl-1,4-benzoquinol methylase: ubiE (PCO85_01210).

Ubiquinone biosynthesis, prokaryotes, chorismate (+ polyprenyl-PP) => ubiquinol (module M00117, complete in this genome)
(1) Chorismate <=> 4-Hydroxybenzoate. 4-Hydroxybenzoate + Pyruvate <=> Chorismate (R01302, EC 4.1.3.40). Catalysed by chorismate lyase: ubiC (PCO85_02805).
(2) 4-Hydroxybenzoate + all-trans-Polyprenyl diphosphate <=> 4-Hydroxy-3-polyprenylbenzoate. all-trans-Polyprenyl diphosphate + 4-Hydroxybenzoate <=> 4-Hydroxy-3-polyprenylbenzoate + Diphosphate (R05000, EC 2.5.1.39). Catalysed by 4-hydroxybenzoate polyprenyltransferase: ubiA (PCO85_02810).
(3) 4-Hydroxy-3-polyprenylbenzoate <=> 2-Polyprenylphenol. 2-Polyprenylphenol + CO2 <=> 4-Hydroxy-3-polyprenylbenzoate (R04985, EC 4.1.1.98). Catalysed by 4-hydroxy-3-polyprenylbenzoate decarboxylase: ubiD (PCO85_01255); flavin prenyltransferase: PCO85_05055, PCO85_15120.
(4) 2-Polyprenylphenol <=> 2-Polyprenyl-6-hydroxyphenol. 2-Polyprenylphenol + NADPH + H+ + Oxygen <=> 2-Polyprenyl-6-hydroxyphenol + NADP+ + H2O (R08768, EC 1.14.13.240). Catalysed by 2-polyprenylphenol 6-hydroxylase: ubiI (PCO85_02545).
(5) 2-Polyprenyl-6-hydroxyphenol <=> 2-Polyprenyl-6-methoxyphenol. 2-Polyprenyl-6-hydroxyphenol + S-Adenosyl-L-methionine <=> 2-Polyprenyl-6-methoxyphenol + S-Adenosyl-L-homocysteine (R08769, EC 2.1.1.222). Catalysed by 2-polyprenyl-6-hydroxyphenyl methylase / 3-demethylubiquinone-9 3-methyltransferase: ubiG (PCO85_06730).
(6) 2-Polyprenyl-6-methoxyphenol <=> 2-Methoxy-6-all-trans-polyprenyl-1,4-benzoquinol. 2-Polyprenyl-6-methoxyphenol + Oxygen <=> 2-Methoxy-6-all-trans-polyprenyl-1,4-benzoquinol + H2O (R12658, EC 1.14.13.-). Catalysed by 2-octaprenyl-6-methoxyphenol hydroxylase: ubiH (PCO85_02550).
(7) 2-Methoxy-6-all-trans-polyprenyl-1,4-benzoquinol <=> 5-Methoxy-2-methyl-3-(all-trans-polyprenyl)benzene-1,4-diol. S-Adenosyl-L-methionine + 2-Methoxy-6-all-trans-polyprenyl-1,4-benzoquinol <=> S-Adenosyl-L-homocysteine + 5-Methoxy-2-methyl-3-(all-trans-polyprenyl)benzene-1,4-diol (R09737, EC 2.1.1.201). Catalysed by demethylmenaquinone methyltransferase / 2-methoxy-6-polyprenyl-1,4-benzoquinol methylase: ubiE.
(8) 5-Methoxy-2-methyl-3-(all-trans-polyprenyl)benzene-1,4-diol <=> 3-Demethylubiquinol. 5-Methoxy-2-methyl-3-(all-trans-polyprenyl)benzene-1,4-diol + Reduced acceptor + Oxygen <=> 3-Demethylubiquinol + Acceptor + H2O (R12067, EC 1.14.99.60). Catalysed by 3-demethoxyubiquinol 3-hydroxylase: ubiF (PCO85_07155).
(9) 3-Demethylubiquinol <=> Ubiquinol. S-Adenosyl-L-methionine + 3-Demethylubiquinol <=> S-Adenosyl-L-homocysteine + Ubiquinol (R12657, EC 2.1.1.64). Catalysed by 2-polyprenyl-6-hydroxyphenyl methylase / 3-demethylubiquinone-9 3-methyltransferase: ubiG.

C5 isoprenoid biosynthesis, non-mevalonate pathway (module M00096, complete in this genome)
(1) D-Glyceraldehyde 3-phosphate + Pyruvate <=> 1-Deoxy-D-xylulose 5-phosphate. Pyruvate + D-Glyceraldehyde 3-phosphate <=> 1-Deoxy-D-xylulose 5-phosphate + CO2 (R05636, EC 2.2.1.7). Catalysed by 1-deoxy-D-xylulose-5-phosphate synthase: dxs (PCO85_06415).
(2) 1-Deoxy-D-xylulose 5-phosphate <=> 2-C-Methyl-D-erythritol 4-phosphate. 2-C-Methyl-D-erythritol 4-phosphate + NADP+ <=> 1-Deoxy-D-xylulose 5-phosphate + NADPH + H+ (R05688, EC 1.1.1.267). Catalysed by 1-deoxy-D-xylulose-5-phosphate reductoisomerase: ispC (PCO85_06020).
(3) 2-C-Methyl-D-erythritol 4-phosphate <=> 4-(Cytidine 5'-diphospho)-2-C-methyl-D-erythritol. 2-C-Methyl-D-erythritol 4-phosphate + CTP <=> 4-(Cytidine 5'-diphospho)-2-C-methyl-D-erythritol + Diphosphate (R05633, EC 2.7.7.60). Catalysed by 2-C-methyl-D-erythritol 4-phosphate cytidylyltransferase: ispD (PCO85_18140).
(4) 4-(Cytidine 5'-diphospho)-2-C-methyl-D-erythritol <=> 2-Phospho-4-(cytidine 5'-diphospho)-2-C-methyl-D-erythritol. 4-(Cytidine 5'-diphospho)-2-C-methyl-D-erythritol + ATP <=> 2-Phospho-4-(cytidine 5'-diphospho)-2-C-methyl-D-erythritol + ADP (R05634, EC 2.7.1.148). Catalysed by 4-diphosphocytidyl-2-C-methyl-D-erythritol kinase: ispE (PCO85_11270).
(5) 2-Phospho-4-(cytidine 5'-diphospho)-2-C-methyl-D-erythritol <=> 2-C-Methyl-D-erythritol 2,4-cyclodiphosphate. 2-Phospho-4-(cytidine 5'-diphospho)-2-C-methyl-D-erythritol <=> 2-C-Methyl-D-erythritol 2,4-cyclodiphosphate + CMP (R05637, EC 4.6.1.12). Catalysed by 2-C-methyl-D-erythritol 2,4-cyclodiphosphate synthase: ispF (PCO85_18135).
(6) 2-C-Methyl-D-erythritol 2,4-cyclodiphosphate <=> 1-Hydroxy-2-methyl-2-butenyl 4-diphosphate. 2-C-Methyl-D-erythritol 2,4-cyclodiphosphate + 2 Reduced ferredoxin <=> 1-Hydroxy-2-methyl-2-butenyl 4-diphosphate + H2O + 2 Oxidized ferredoxin (R08689, EC 1.17.7.1). Catalysed by (E)-4-hydroxy-3-methylbut-2-enyl-diphosphate synthase: ispG (PCO85_16465). Alternatively: 1-Hydroxy-2-methyl-2-butenyl 4-diphosphate + H2O + Oxidized flavodoxin <=> 2-C-Methyl-D-erythritol 2,4-cyclodiphosphate + Reduced flavodoxin (R10859, EC 1.17.7.3). Catalysed by (E)-4-hydroxy-3-methylbut-2-enyl-diphosphate synthase: ispG.
(7) 1-Hydroxy-2-methyl-2-butenyl 4-diphosphate <=> Isopentenyl diphosphate. 1-Hydroxy-2-methyl-2-butenyl 4-diphosphate + 2 Reduced ferredoxin + 2 H+ <=> Isopentenyl diphosphate + 2 Oxidized ferredoxin + H2O (R05884, EC 1.17.7.4). Catalysed by 4-hydroxy-3-methylbut-2-en-1-yl diphosphate reductase: ispH (PCO85_19655).
(8) Isopentenyl diphosphate <=> Dimethylallyl diphosphate (R01123, EC 5.3.3.2). Catalysed by isopentenyl-diphosphate Delta-isomerase: idi (PCO85_05070).

Thiamine biosynthesis, prokaryotes, AIR (+ DXP/tyrosine) => TMP/TPP (module M00127, complete in this genome)
(1) Sulfur-carrier protein <=> Adenylyl-[sulfur-carrier protein]. Sulfur-carrier protein + ATP <=> Adenylyl-[sulfur-carrier protein] + Diphosphate (R07459, EC 2.7.7.73). Catalysed by sulfur carrier protein ThiS adenylyltransferase: PCO85_01430.
